Sphingoglycolipid metabolism in Saccharomyces cerevisiae S288C
Subsystem of The Consensus Genome-Scale Metabolic Model of Yeast (hongzhonglu/digital_cell_course), a genome-scale metabolic model of Saccharomyces cerevisiae S288C. It holds 90 reactions and 4 genes.

reaction | equation | compartment | EC | gene rule | PMID
MIPC synthase | GDP-alpha-D-mannose + inositol-P-ceramide A (C24) => GDP + H+ + mannosylinositol phosphorylceramide A (C24) | Golgi | 2.-.-.-, 2.4.-.- | (CSG2 [YBR036C] and CSH1 [YBR161W]) or (CSG2 [YBR036C] and SUR1 [YPL057C]) | 12954640, 18296751
inositolphosphotransferase (PI (1-16:0, 2-16:1) MIPC-A (C24)) | mannosylinositol phosphorylceramide A (C24) [Golgi] + 1-phosphatidyl-1D-myo-inositol (1-16:0, 2-16:1) [Golgi membrane] => inositol phosphomannosylinositol phosphoceramide A (C24) [Golgi] + diglyceride (1-16:0, 2-16:1) [Golgi membrane] | several | 2.-.-.- | IPT1 [YDR072C] | 18296751, 9368028
inositolphosphotransferase (PI (1-16:1, 2-16:1) MIPC-A (C24)) | mannosylinositol phosphorylceramide A (C24) [Golgi] + 1-phosphatidyl-1D-myo-inositol (1-16:1, 2-16:1) [Golgi membrane] => inositol phosphomannosylinositol phosphoceramide A (C24) [Golgi] + diglyceride (1-16:1, 2-16:1) [Golgi membrane] | several | 2.-.-.- | IPT1 [YDR072C] | 18296751, 9368028
inositolphosphotransferase (PI (1-18:0, 2-16:1) MIPC-A (C24)) | mannosylinositol phosphorylceramide A (C24) [Golgi] + 1-phosphatidyl-1D-myo-inositol (1-18:0, 2-16:1) [Golgi membrane] => inositol phosphomannosylinositol phosphoceramide A (C24) [Golgi] + diglyceride (1-18:0, 2-16:1) [Golgi membrane] | several | 2.-.-.- | IPT1 [YDR072C] | 18296751, 9368028
inositolphosphotransferase (PI (1-18:1, 2-16:1) MIPC-A (C24)) | mannosylinositol phosphorylceramide A (C24) [Golgi] + 1-phosphatidyl-1D-myo-inositol (1-18:1, 2-16:1) [Golgi membrane] => inositol phosphomannosylinositol phosphoceramide A (C24) [Golgi] + diglyceride (1-18:1, 2-16:1) [Golgi membrane] | several | 2.-.-.- | IPT1 [YDR072C] | 18296751, 9368028
inositolphosphotransferase (PI (1-16:0, 2-18:1) MIPC-A (C24)) | mannosylinositol phosphorylceramide A (C24) [Golgi] + 1-phosphatidyl-1D-myo-inositol (1-16:0, 2-18:1) [Golgi membrane] => inositol phosphomannosylinositol phosphoceramide A (C24) [Golgi] + diglyceride (1-16:0, 2-18:1) [Golgi membrane] | several | 2.-.-.- | IPT1 [YDR072C] | 18296751, 9368028
inositolphosphotransferase (PI (1-16:1, 2-18:1) MIPC-A (C24)) | mannosylinositol phosphorylceramide A (C24) [Golgi] + 1-phosphatidyl-1D-myo-inositol (1-16:1, 2-18:1) [Golgi membrane] => inositol phosphomannosylinositol phosphoceramide A (C24) [Golgi] + diglyceride (1-16:1, 2-18:1) [Golgi membrane] | several | 2.-.-.- | IPT1 [YDR072C] | 18296751, 9368028
inositolphosphotransferase (PI (1-18:0, 2-18:1) MIPC-A (C24)) | mannosylinositol phosphorylceramide A (C24) [Golgi] + 1-phosphatidyl-1D-myo-inositol (1-18:0, 2-18:1) [Golgi membrane] => inositol phosphomannosylinositol phosphoceramide A (C24) [Golgi] + diglyceride (1-18:0, 2-18:1) [Golgi membrane] | several | 2.-.-.- | IPT1 [YDR072C] | 18296751, 9368028
inositolphosphotransferase (PI (1-18:1, 2-18:1) MIPC-A (C24)) | mannosylinositol phosphorylceramide A (C24) [Golgi] + 1-phosphatidyl-1D-myo-inositol (1-18:1, 2-18:1) [Golgi membrane] => inositol phosphomannosylinositol phosphoceramide A (C24) [Golgi] + diglyceride (1-18:1, 2-18:1) [Golgi membrane] | several | 2.-.-.- | IPT1 [YDR072C] | 18296751, 9368028
MIPC synthase | GDP-alpha-D-mannose + inositol-P-ceramide A (C26) => GDP + H+ + mannosylinositol phosphorylceramide A (C26) | Golgi | 2.-.-.-, 2.4.-.- | (CSG2 [YBR036C] and CSH1 [YBR161W]) or (CSG2 [YBR036C] and SUR1 [YPL057C]) | 12954640, 18296751
inositolphosphotransferase (PI (1-16:0, 2-16:1) MIPC-A (C26)) | mannosylinositol phosphorylceramide A (C26) [Golgi] + 1-phosphatidyl-1D-myo-inositol (1-16:0, 2-16:1) [Golgi membrane] => inositol phosphomannosylinositol phosphoceramide A (C26) [Golgi] + diglyceride (1-16:0, 2-16:1) [Golgi membrane] | several | 2.-.-.- | IPT1 [YDR072C] | 18296751, 9368028
inositolphosphotransferase (PI (1-16:1, 2-16:1) MIPC-A (C26)) | mannosylinositol phosphorylceramide A (C26) [Golgi] + 1-phosphatidyl-1D-myo-inositol (1-16:1, 2-16:1) [Golgi membrane] => inositol phosphomannosylinositol phosphoceramide A (C26) [Golgi] + diglyceride (1-16:1, 2-16:1) [Golgi membrane] | several | 2.-.-.- | IPT1 [YDR072C] | 18296751, 9368028
inositolphosphotransferase (PI (1-18:0, 2-16:1) MIPC-A (C26)) | mannosylinositol phosphorylceramide A (C26) [Golgi] + 1-phosphatidyl-1D-myo-inositol (1-18:0, 2-16:1) [Golgi membrane] => inositol phosphomannosylinositol phosphoceramide A (C26) [Golgi] + diglyceride (1-18:0, 2-16:1) [Golgi membrane] | several | 2.-.-.- | IPT1 [YDR072C] | 18296751, 9368028
inositolphosphotransferase (PI (1-18:1, 2-16:1) MIPC-A (C26)) | mannosylinositol phosphorylceramide A (C26) [Golgi] + 1-phosphatidyl-1D-myo-inositol (1-18:1, 2-16:1) [Golgi membrane] => inositol phosphomannosylinositol phosphoceramide A (C26) [Golgi] + diglyceride (1-18:1, 2-16:1) [Golgi membrane] | several | 2.-.-.- | IPT1 [YDR072C] | 18296751, 9368028
inositolphosphotransferase (PI (1-16:0, 2-18:1) MIPC-A (C26)) | mannosylinositol phosphorylceramide A (C26) [Golgi] + 1-phosphatidyl-1D-myo-inositol (1-16:0, 2-18:1) [Golgi membrane] => inositol phosphomannosylinositol phosphoceramide A (C26) [Golgi] + diglyceride (1-16:0, 2-18:1) [Golgi membrane] | several | 2.-.-.- | IPT1 [YDR072C] | 18296751, 9368028
inositolphosphotransferase (PI (1-16:1, 2-18:1) MIPC-A (C26)) | mannosylinositol phosphorylceramide A (C26) [Golgi] + 1-phosphatidyl-1D-myo-inositol (1-16:1, 2-18:1) [Golgi membrane] => inositol phosphomannosylinositol phosphoceramide A (C26) [Golgi] + diglyceride (1-16:1, 2-18:1) [Golgi membrane] | several | 2.-.-.- | IPT1 [YDR072C] | 18296751, 9368028
inositolphosphotransferase (PI (1-18:0, 2-18:1) MIPC-A (C26)) | mannosylinositol phosphorylceramide A (C26) [Golgi] + 1-phosphatidyl-1D-myo-inositol (1-18:0, 2-18:1) [Golgi membrane] => inositol phosphomannosylinositol phosphoceramide A (C26) [Golgi] + diglyceride (1-18:0, 2-18:1) [Golgi membrane] | several | 2.-.-.- | IPT1 [YDR072C] | 18296751, 9368028
inositolphosphotransferase (PI (1-18:1, 2-18:1) MIPC-A (C26)) | mannosylinositol phosphorylceramide A (C26) [Golgi] + 1-phosphatidyl-1D-myo-inositol (1-18:1, 2-18:1) [Golgi membrane] => inositol phosphomannosylinositol phosphoceramide A (C26) [Golgi] + diglyceride (1-18:1, 2-18:1) [Golgi membrane] | several | 2.-.-.- | IPT1 [YDR072C] | 18296751, 9368028
MIPC synthase | GDP-alpha-D-mannose + inositol-P-ceramide B' (C24) => GDP + H+ + mannosylinositol phosphorylceramide B' (C24) | Golgi | 2.-.-.-, 2.4.-.- | (CSG2 [YBR036C] and CSH1 [YBR161W]) or (CSG2 [YBR036C] and SUR1 [YPL057C]) | 12954640, 18296751
inositolphosphotransferase (PI (1-16:0, 2-16:1) MIPC-B' (C24)) | mannosylinositol phosphorylceramide B' (C24) [Golgi] + 1-phosphatidyl-1D-myo-inositol (1-16:0, 2-16:1) [Golgi membrane] => inositol phosphomannosylinositol phosphoceramide B' (C24) [Golgi] + diglyceride (1-16:0, 2-16:1) [Golgi membrane] | several | 2.-.-.- | IPT1 [YDR072C] | 18296751, 9368028
inositolphosphotransferase (PI (1-16:1, 2-16:1) MIPC-B' (C24)) | mannosylinositol phosphorylceramide B' (C24) [Golgi] + 1-phosphatidyl-1D-myo-inositol (1-16:1, 2-16:1) [Golgi membrane] => inositol phosphomannosylinositol phosphoceramide B' (C24) [Golgi] + diglyceride (1-16:1, 2-16:1) [Golgi membrane] | several | 2.-.-.- | IPT1 [YDR072C] | 18296751, 9368028
inositolphosphotransferase (PI (1-18:0, 2-16:1) MIPC-B' (C24)) | mannosylinositol phosphorylceramide B' (C24) [Golgi] + 1-phosphatidyl-1D-myo-inositol (1-18:0, 2-16:1) [Golgi membrane] => inositol phosphomannosylinositol phosphoceramide B' (C24) [Golgi] + diglyceride (1-18:0, 2-16:1) [Golgi membrane] | several | 2.-.-.- | IPT1 [YDR072C] | 18296751, 9368028
inositolphosphotransferase (PI (1-18:1, 2-16:1) MIPC-B' (C24)) | mannosylinositol phosphorylceramide B' (C24) [Golgi] + 1-phosphatidyl-1D-myo-inositol (1-18:1, 2-16:1) [Golgi membrane] => inositol phosphomannosylinositol phosphoceramide B' (C24) [Golgi] + diglyceride (1-18:1, 2-16:1) [Golgi membrane] | several | 2.-.-.- | IPT1 [YDR072C] | 18296751, 9368028
inositolphosphotransferase (PI (1-16:0, 2-18:1) MIPC-B' (C24)) | mannosylinositol phosphorylceramide B' (C24) [Golgi] + 1-phosphatidyl-1D-myo-inositol (1-16:0, 2-18:1) [Golgi membrane] => inositol phosphomannosylinositol phosphoceramide B' (C24) [Golgi] + diglyceride (1-16:0, 2-18:1) [Golgi membrane] | several | 2.-.-.- | IPT1 [YDR072C] | 18296751, 9368028
inositolphosphotransferase (PI (1-16:1, 2-18:1) MIPC-B' (C24)) | mannosylinositol phosphorylceramide B' (C24) [Golgi] + 1-phosphatidyl-1D-myo-inositol (1-16:1, 2-18:1) [Golgi membrane] => inositol phosphomannosylinositol phosphoceramide B' (C24) [Golgi] + diglyceride (1-16:1, 2-18:1) [Golgi membrane] | several | 2.-.-.- | IPT1 [YDR072C] | 18296751, 9368028
inositolphosphotransferase (PI (1-18:0, 2-18:1) MIPC-B' (C24)) | mannosylinositol phosphorylceramide B' (C24) [Golgi] + 1-phosphatidyl-1D-myo-inositol (1-18:0, 2-18:1) [Golgi membrane] => inositol phosphomannosylinositol phosphoceramide B' (C24) [Golgi] + diglyceride (1-18:0, 2-18:1) [Golgi membrane] | several | 2.-.-.- | IPT1 [YDR072C] | 18296751, 9368028
inositolphosphotransferase (PI (1-18:1, 2-18:1) MIPC-B' (C24)) | mannosylinositol phosphorylceramide B' (C24) [Golgi] + 1-phosphatidyl-1D-myo-inositol (1-18:1, 2-18:1) [Golgi membrane] => inositol phosphomannosylinositol phosphoceramide B' (C24) [Golgi] + diglyceride (1-18:1, 2-18:1) [Golgi membrane] | several | 2.-.-.- | IPT1 [YDR072C] | 18296751, 9368028
MIPC synthase | GDP-alpha-D-mannose + inositol-P-ceramide B' (C26) => GDP + H+ + mannosylinositol phosphorylceramide B' (C26) | Golgi | 2.-.-.-, 2.4.-.- | (CSG2 [YBR036C] and CSH1 [YBR161W]) or (CSG2 [YBR036C] and SUR1 [YPL057C]) | 12954640, 18296751
inositolphosphotransferase (PI (1-16:0, 2-16:1) MIPC-B' (C26)) | mannosylinositol phosphorylceramide B' (C26) [Golgi] + 1-phosphatidyl-1D-myo-inositol (1-16:0, 2-16:1) [Golgi membrane] => inositol phosphomannosylinositol phosphoceramide B' (C26) [Golgi] + diglyceride (1-16:0, 2-16:1) [Golgi membrane] | several | 2.-.-.- | IPT1 [YDR072C] | 18296751, 9368028
inositolphosphotransferase (PI (1-16:1, 2-16:1) MIPC-B' (C26)) | mannosylinositol phosphorylceramide B' (C26) [Golgi] + 1-phosphatidyl-1D-myo-inositol (1-16:1, 2-16:1) [Golgi membrane] => inositol phosphomannosylinositol phosphoceramide B' (C26) [Golgi] + diglyceride (1-16:1, 2-16:1) [Golgi membrane] | several | 2.-.-.- | IPT1 [YDR072C] | 18296751, 9368028
inositolphosphotransferase (PI (1-18:0, 2-16:1) MIPC-B' (C26)) | mannosylinositol phosphorylceramide B' (C26) [Golgi] + 1-phosphatidyl-1D-myo-inositol (1-18:0, 2-16:1) [Golgi membrane] => inositol phosphomannosylinositol phosphoceramide B' (C26) [Golgi] + diglyceride (1-18:0, 2-16:1) [Golgi membrane] | several | 2.-.-.- | IPT1 [YDR072C] | 18296751, 9368028
inositolphosphotransferase (PI (1-18:1, 2-16:1) MIPC-B' (C26)) | mannosylinositol phosphorylceramide B' (C26) [Golgi] + 1-phosphatidyl-1D-myo-inositol (1-18:1, 2-16:1) [Golgi membrane] => inositol phosphomannosylinositol phosphoceramide B' (C26) [Golgi] + diglyceride (1-18:1, 2-16:1) [Golgi membrane] | several | 2.-.-.- | IPT1 [YDR072C] | 18296751, 9368028
inositolphosphotransferase (PI (1-16:0, 2-18:1) MIPC-B' (C26)) | mannosylinositol phosphorylceramide B' (C26) [Golgi] + 1-phosphatidyl-1D-myo-inositol (1-16:0, 2-18:1) [Golgi membrane] => inositol phosphomannosylinositol phosphoceramide B' (C26) [Golgi] + diglyceride (1-16:0, 2-18:1) [Golgi membrane] | several | 2.-.-.- | IPT1 [YDR072C] | 18296751, 9368028
inositolphosphotransferase (PI (1-16:1, 2-18:1) MIPC-B' (C26)) | mannosylinositol phosphorylceramide B' (C26) [Golgi] + 1-phosphatidyl-1D-myo-inositol (1-16:1, 2-18:1) [Golgi membrane] => inositol phosphomannosylinositol phosphoceramide B' (C26) [Golgi] + diglyceride (1-16:1, 2-18:1) [Golgi membrane] | several | 2.-.-.- | IPT1 [YDR072C] | 18296751, 9368028
inositolphosphotransferase (PI (1-18:0, 2-18:1) MIPC-B' (C26)) | mannosylinositol phosphorylceramide B' (C26) [Golgi] + 1-phosphatidyl-1D-myo-inositol (1-18:0, 2-18:1) [Golgi membrane] => inositol phosphomannosylinositol phosphoceramide B' (C26) [Golgi] + diglyceride (1-18:0, 2-18:1) [Golgi membrane] | several | 2.-.-.- | IPT1 [YDR072C] | 18296751, 9368028
inositolphosphotransferase (PI (1-18:1, 2-18:1) MIPC-B' (C26)) | mannosylinositol phosphorylceramide B' (C26) [Golgi] + 1-phosphatidyl-1D-myo-inositol (1-18:1, 2-18:1) [Golgi membrane] => inositol phosphomannosylinositol phosphoceramide B' (C26) [Golgi] + diglyceride (1-18:1, 2-18:1) [Golgi membrane] | several | 2.-.-.- | IPT1 [YDR072C] | 18296751, 9368028
MIPC synthase | GDP-alpha-D-mannose + inositol-P-ceramide B (C24) => GDP + H+ + mannosylinositol phosphorylceramide B (C24) | Golgi | 2.-.-.-, 2.4.-.- | (CSG2 [YBR036C] and CSH1 [YBR161W]) or (CSG2 [YBR036C] and SUR1 [YPL057C]) | 12954640, 18296751
inositolphosphotransferase (PI (1-16:0, 2-16:1) MIPC-B (C24)) | mannosylinositol phosphorylceramide B (C24) [Golgi] + 1-phosphatidyl-1D-myo-inositol (1-16:0, 2-16:1) [Golgi membrane] => inositol phosphomannosylinositol phosphoceramide B (C24) [Golgi] + diglyceride (1-16:0, 2-16:1) [Golgi membrane] | several | 2.-.-.- | IPT1 [YDR072C] | 18296751, 9368028
inositolphosphotransferase (PI (1-16:1, 2-16:1) MIPC-B (C24)) | mannosylinositol phosphorylceramide B (C24) [Golgi] + 1-phosphatidyl-1D-myo-inositol (1-16:1, 2-16:1) [Golgi membrane] => inositol phosphomannosylinositol phosphoceramide B (C24) [Golgi] + diglyceride (1-16:1, 2-16:1) [Golgi membrane] | several | 2.-.-.- | IPT1 [YDR072C] | 18296751, 9368028
inositolphosphotransferase (PI (1-18:0, 2-16:1) MIPC-B (C24)) | mannosylinositol phosphorylceramide B (C24) [Golgi] + 1-phosphatidyl-1D-myo-inositol (1-18:0, 2-16:1) [Golgi membrane] => inositol phosphomannosylinositol phosphoceramide B (C24) [Golgi] + diglyceride (1-18:0, 2-16:1) [Golgi membrane] | several | 2.-.-.- | IPT1 [YDR072C] | 18296751, 9368028
inositolphosphotransferase (PI (1-18:1, 2-16:1) MIPC-B (C24)) | mannosylinositol phosphorylceramide B (C24) [Golgi] + 1-phosphatidyl-1D-myo-inositol (1-18:1, 2-16:1) [Golgi membrane] => inositol phosphomannosylinositol phosphoceramide B (C24) [Golgi] + diglyceride (1-18:1, 2-16:1) [Golgi membrane] | several | 2.-.-.- | IPT1 [YDR072C] | 18296751, 9368028
inositolphosphotransferase (PI (1-16:0, 2-18:1) MIPC-B (C24)) | mannosylinositol phosphorylceramide B (C24) [Golgi] + 1-phosphatidyl-1D-myo-inositol (1-16:0, 2-18:1) [Golgi membrane] => inositol phosphomannosylinositol phosphoceramide B (C24) [Golgi] + diglyceride (1-16:0, 2-18:1) [Golgi membrane] | several | 2.-.-.- | IPT1 [YDR072C] | 18296751, 9368028
inositolphosphotransferase (PI (1-16:1, 2-18:1) MIPC-B (C24)) | mannosylinositol phosphorylceramide B (C24) [Golgi] + 1-phosphatidyl-1D-myo-inositol (1-16:1, 2-18:1) [Golgi membrane] => inositol phosphomannosylinositol phosphoceramide B (C24) [Golgi] + diglyceride (1-16:1, 2-18:1) [Golgi membrane] | several | 2.-.-.- | IPT1 [YDR072C] | 18296751, 9368028
inositolphosphotransferase (PI (1-18:0, 2-18:1) MIPC-B (C24)) | mannosylinositol phosphorylceramide B (C24) [Golgi] + 1-phosphatidyl-1D-myo-inositol (1-18:0, 2-18:1) [Golgi membrane] => inositol phosphomannosylinositol phosphoceramide B (C24) [Golgi] + diglyceride (1-18:0, 2-18:1) [Golgi membrane] | several | 2.-.-.- | IPT1 [YDR072C] | 18296751, 9368028
inositolphosphotransferase (PI (1-18:1, 2-18:1) MIPC-B (C24)) | mannosylinositol phosphorylceramide B (C24) [Golgi] + 1-phosphatidyl-1D-myo-inositol (1-18:1, 2-18:1) [Golgi membrane] => inositol phosphomannosylinositol phosphoceramide B (C24) [Golgi] + diglyceride (1-18:1, 2-18:1) [Golgi membrane] | several | 2.-.-.- | IPT1 [YDR072C] | 18296751, 9368028
MIPC synthase | GDP-alpha-D-mannose + inositol-P-ceramide B (C26) => GDP + H+ + mannosylinositol phosphorylceramide B (C26) | Golgi | 2.-.-.-, 2.4.-.- | (CSG2 [YBR036C] and CSH1 [YBR161W]) or (CSG2 [YBR036C] and SUR1 [YPL057C]) | 12954640, 18296751
inositolphosphotransferase (PI (1-16:0, 2-16:1) MIPC-B (C26)) | mannosylinositol phosphorylceramide B (C26) [Golgi] + 1-phosphatidyl-1D-myo-inositol (1-16:0, 2-16:1) [Golgi membrane] => inositol phosphomannosylinositol phosphoceramide B (C26) [Golgi] + diglyceride (1-16:0, 2-16:1) [Golgi membrane] | several | 2.-.-.- | IPT1 [YDR072C] | 18296751, 9368028
inositolphosphotransferase (PI (1-16:1, 2-16:1) MIPC-B (C26)) | mannosylinositol phosphorylceramide B (C26) [Golgi] + 1-phosphatidyl-1D-myo-inositol (1-16:1, 2-16:1) [Golgi membrane] => inositol phosphomannosylinositol phosphoceramide B (C26) [Golgi] + diglyceride (1-16:1, 2-16:1) [Golgi membrane] | several | 2.-.-.- | IPT1 [YDR072C] | 18296751, 9368028
inositolphosphotransferase (PI (1-18:0, 2-16:1) MIPC-B (C26)) | mannosylinositol phosphorylceramide B (C26) [Golgi] + 1-phosphatidyl-1D-myo-inositol (1-18:0, 2-16:1) [Golgi membrane] => inositol phosphomannosylinositol phosphoceramide B (C26) [Golgi] + diglyceride (1-18:0, 2-16:1) [Golgi membrane] | several | 2.-.-.- | IPT1 [YDR072C] | 18296751, 9368028
inositolphosphotransferase (PI (1-18:1, 2-16:1) MIPC-B (C26)) | mannosylinositol phosphorylceramide B (C26) [Golgi] + 1-phosphatidyl-1D-myo-inositol (1-18:1, 2-16:1) [Golgi membrane] => inositol phosphomannosylinositol phosphoceramide B (C26) [Golgi] + diglyceride (1-18:1, 2-16:1) [Golgi membrane] | several | 2.-.-.- | IPT1 [YDR072C] | 18296751, 9368028
inositolphosphotransferase (PI (1-16:0, 2-18:1) MIPC-B (C26)) | mannosylinositol phosphorylceramide B (C26) [Golgi] + 1-phosphatidyl-1D-myo-inositol (1-16:0, 2-18:1) [Golgi membrane] => inositol phosphomannosylinositol phosphoceramide B (C26) [Golgi] + diglyceride (1-16:0, 2-18:1) [Golgi membrane] | several | 2.-.-.- | IPT1 [YDR072C] | 18296751, 9368028
inositolphosphotransferase (PI (1-16:1, 2-18:1) MIPC-B (C26)) | mannosylinositol phosphorylceramide B (C26) [Golgi] + 1-phosphatidyl-1D-myo-inositol (1-16:1, 2-18:1) [Golgi membrane] => inositol phosphomannosylinositol phosphoceramide B (C26) [Golgi] + diglyceride (1-16:1, 2-18:1) [Golgi membrane] | several | 2.-.-.- | IPT1 [YDR072C] | 18296751, 9368028
inositolphosphotransferase (PI (1-18:0, 2-18:1) MIPC-B (C26)) | mannosylinositol phosphorylceramide B (C26) [Golgi] + 1-phosphatidyl-1D-myo-inositol (1-18:0, 2-18:1) [Golgi membrane] => inositol phosphomannosylinositol phosphoceramide B (C26) [Golgi] + diglyceride (1-18:0, 2-18:1) [Golgi membrane] | several | 2.-.-.- | IPT1 [YDR072C] | 18296751, 9368028
inositolphosphotransferase (PI (1-18:1, 2-18:1) MIPC-B (C26)) | mannosylinositol phosphorylceramide B (C26) [Golgi] + 1-phosphatidyl-1D-myo-inositol (1-18:1, 2-18:1) [Golgi membrane] => inositol phosphomannosylinositol phosphoceramide B (C26) [Golgi] + diglyceride (1-18:1, 2-18:1) [Golgi membrane] | several | 2.-.-.- | IPT1 [YDR072C] | 18296751, 9368028
MIPC synthase | GDP-alpha-D-mannose + inositol-P-ceramide C (C24) => GDP + H+ + mannosylinositol phosphorylceramide C (C24) | Golgi | 2.-.-.-, 2.4.-.- | (CSG2 [YBR036C] and CSH1 [YBR161W]) or (CSG2 [YBR036C] and SUR1 [YPL057C]) | 12954640, 18296751
inositolphosphotransferase (PI (1-16:0, 2-16:1) MIPC-C (C24)) | mannosylinositol phosphorylceramide C (C24) [Golgi] + 1-phosphatidyl-1D-myo-inositol (1-16:0, 2-16:1) [Golgi membrane] => inositol phosphomannosylinositol phosphoceramide C (C24) [Golgi] + diglyceride (1-16:0, 2-16:1) [Golgi membrane] | several | 2.-.-.- | IPT1 [YDR072C] | 18296751, 9368028
inositolphosphotransferase (PI (1-16:1, 2-16:1) MIPC-C (C24)) | mannosylinositol phosphorylceramide C (C24) [Golgi] + 1-phosphatidyl-1D-myo-inositol (1-16:1, 2-16:1) [Golgi membrane] => inositol phosphomannosylinositol phosphoceramide C (C24) [Golgi] + diglyceride (1-16:1, 2-16:1) [Golgi membrane] | several | 2.-.-.- | IPT1 [YDR072C] | 18296751, 9368028
inositolphosphotransferase (PI (1-18:0, 2-16:1) MIPC-C (C24)) | mannosylinositol phosphorylceramide C (C24) [Golgi] + 1-phosphatidyl-1D-myo-inositol (1-18:0, 2-16:1) [Golgi membrane] => inositol phosphomannosylinositol phosphoceramide C (C24) [Golgi] + diglyceride (1-18:0, 2-16:1) [Golgi membrane] | several | 2.-.-.- | IPT1 [YDR072C] | 18296751, 9368028
inositolphosphotransferase (PI (1-18:1, 2-16:1) MIPC-C (C24)) | mannosylinositol phosphorylceramide C (C24) [Golgi] + 1-phosphatidyl-1D-myo-inositol (1-18:1, 2-16:1) [Golgi membrane] => inositol phosphomannosylinositol phosphoceramide C (C24) [Golgi] + diglyceride (1-18:1, 2-16:1) [Golgi membrane] | several | 2.-.-.- | IPT1 [YDR072C] | 18296751, 9368028
inositolphosphotransferase (PI (1-16:0, 2-18:1) MIPC-C (C24)) | mannosylinositol phosphorylceramide C (C24) [Golgi] + 1-phosphatidyl-1D-myo-inositol (1-16:0, 2-18:1) [Golgi membrane] => inositol phosphomannosylinositol phosphoceramide C (C24) [Golgi] + diglyceride (1-16:0, 2-18:1) [Golgi membrane] | several | 2.-.-.- | IPT1 [YDR072C] | 18296751, 9368028
inositolphosphotransferase (PI (1-16:1, 2-18:1) MIPC-C (C24)) | mannosylinositol phosphorylceramide C (C24) [Golgi] + 1-phosphatidyl-1D-myo-inositol (1-16:1, 2-18:1) [Golgi membrane] => inositol phosphomannosylinositol phosphoceramide C (C24) [Golgi] + diglyceride (1-16:1, 2-18:1) [Golgi membrane] | several | 2.-.-.- | IPT1 [YDR072C] | 18296751, 9368028
inositolphosphotransferase (PI (1-18:0, 2-18:1) MIPC-C (C24)) | mannosylinositol phosphorylceramide C (C24) [Golgi] + 1-phosphatidyl-1D-myo-inositol (1-18:0, 2-18:1) [Golgi membrane] => inositol phosphomannosylinositol phosphoceramide C (C24) [Golgi] + diglyceride (1-18:0, 2-18:1) [Golgi membrane] | several | 2.-.-.- | IPT1 [YDR072C] | 18296751, 9368028
inositolphosphotransferase (PI (1-18:1, 2-18:1) MIPC-C (C24)) | mannosylinositol phosphorylceramide C (C24) [Golgi] + 1-phosphatidyl-1D-myo-inositol (1-18:1, 2-18:1) [Golgi membrane] => inositol phosphomannosylinositol phosphoceramide C (C24) [Golgi] + diglyceride (1-18:1, 2-18:1) [Golgi membrane] | several | 2.-.-.- | IPT1 [YDR072C] | 18296751, 9368028
MIPC synthase | GDP-alpha-D-mannose + inositol-P-ceramide C (C26) => GDP + H+ + mannosylinositol phosphorylceramide C (C26) | Golgi | 2.-.-.-, 2.4.-.- | (CSG2 [YBR036C] and CSH1 [YBR161W]) or (CSG2 [YBR036C] and SUR1 [YPL057C]) | 12954640, 18296751
inositolphosphotransferase (PI (1-16:0, 2-16:1) MIPC-C (C26)) | mannosylinositol phosphorylceramide C (C26) [Golgi] + 1-phosphatidyl-1D-myo-inositol (1-16:0, 2-16:1) [Golgi membrane] => inositol phosphomannosylinositol phosphoceramide C (C26) [Golgi] + diglyceride (1-16:0, 2-16:1) [Golgi membrane] | several | 2.-.-.- | IPT1 [YDR072C] | 18296751, 9368028
inositolphosphotransferase (PI (1-16:1, 2-16:1) MIPC-C (C26)) | mannosylinositol phosphorylceramide C (C26) [Golgi] + 1-phosphatidyl-1D-myo-inositol (1-16:1, 2-16:1) [Golgi membrane] => inositol phosphomannosylinositol phosphoceramide C (C26) [Golgi] + diglyceride (1-16:1, 2-16:1) [Golgi membrane] | several | 2.-.-.- | IPT1 [YDR072C] | 18296751, 9368028
inositolphosphotransferase (PI (1-18:0, 2-16:1) MIPC-C (C26)) | mannosylinositol phosphorylceramide C (C26) [Golgi] + 1-phosphatidyl-1D-myo-inositol (1-18:0, 2-16:1) [Golgi membrane] => inositol phosphomannosylinositol phosphoceramide C (C26) [Golgi] + diglyceride (1-18:0, 2-16:1) [Golgi membrane] | several | 2.-.-.- | IPT1 [YDR072C] | 18296751, 9368028
inositolphosphotransferase (PI (1-18:1, 2-16:1) MIPC-C (C26)) | mannosylinositol phosphorylceramide C (C26) [Golgi] + 1-phosphatidyl-1D-myo-inositol (1-18:1, 2-16:1) [Golgi membrane] => inositol phosphomannosylinositol phosphoceramide C (C26) [Golgi] + diglyceride (1-18:1, 2-16:1) [Golgi membrane] | several | 2.-.-.- | IPT1 [YDR072C] | 18296751, 9368028
inositolphosphotransferase (PI (1-16:0, 2-18:1) MIPC-C (C26)) | mannosylinositol phosphorylceramide C (C26) [Golgi] + 1-phosphatidyl-1D-myo-inositol (1-16:0, 2-18:1) [Golgi membrane] => inositol phosphomannosylinositol phosphoceramide C (C26) [Golgi] + diglyceride (1-16:0, 2-18:1) [Golgi membrane] | several | 2.-.-.- | IPT1 [YDR072C] | 18296751, 9368028
inositolphosphotransferase (PI (1-16:1, 2-18:1) MIPC-C (C26)) | mannosylinositol phosphorylceramide C (C26) [Golgi] + 1-phosphatidyl-1D-myo-inositol (1-16:1, 2-18:1) [Golgi membrane] => inositol phosphomannosylinositol phosphoceramide C (C26) [Golgi] + diglyceride (1-16:1, 2-18:1) [Golgi membrane] | several | 2.-.-.- | IPT1 [YDR072C] | 18296751, 9368028
inositolphosphotransferase (PI (1-18:0, 2-18:1) MIPC-C (C26)) | mannosylinositol phosphorylceramide C (C26) [Golgi] + 1-phosphatidyl-1D-myo-inositol (1-18:0, 2-18:1) [Golgi membrane] => inositol phosphomannosylinositol phosphoceramide C (C26) [Golgi] + diglyceride (1-18:0, 2-18:1) [Golgi membrane] | several | 2.-.-.- | IPT1 [YDR072C] | 18296751, 9368028
inositolphosphotransferase (PI (1-18:1, 2-18:1) MIPC-C (C26)) | mannosylinositol phosphorylceramide C (C26) [Golgi] + 1-phosphatidyl-1D-myo-inositol (1-18:1, 2-18:1) [Golgi membrane] => inositol phosphomannosylinositol phosphoceramide C (C26) [Golgi] + diglyceride (1-18:1, 2-18:1) [Golgi membrane] | several | 2.-.-.- | IPT1 [YDR072C] | 18296751, 9368028
MIPC synthase | GDP-alpha-D-mannose + inositol-P-ceramide D (C24) => GDP + H+ + mannosylinositol phosphorylceramide D (C24) | Golgi | 2.-.-.-, 2.4.-.- | (CSG2 [YBR036C] and CSH1 [YBR161W]) or (CSG2 [YBR036C] and SUR1 [YPL057C]) | 12954640, 18296751
inositolphosphotransferase (PI (1-16:0, 2-16:1) MIPC-D (C24)) | mannosylinositol phosphorylceramide D (C24) [Golgi] + 1-phosphatidyl-1D-myo-inositol (1-16:0, 2-16:1) [Golgi membrane] => inositol phosphomannosylinositol phosphoceramide D (C24) [Golgi] + diglyceride (1-16:0, 2-16:1) [Golgi membrane] | several | 2.-.-.- | IPT1 [YDR072C] | 18296751, 9368028
inositolphosphotransferase (PI (1-16:1, 2-16:1) MIPC-D (C24)) | mannosylinositol phosphorylceramide D (C24) [Golgi] + 1-phosphatidyl-1D-myo-inositol (1-16:1, 2-16:1) [Golgi membrane] => inositol phosphomannosylinositol phosphoceramide D (C24) [Golgi] + diglyceride (1-16:1, 2-16:1) [Golgi membrane] | several | 2.-.-.- | IPT1 [YDR072C] | 18296751, 9368028
inositolphosphotransferase (PI (1-18:0, 2-16:1) MIPC-D (C24)) | mannosylinositol phosphorylceramide D (C24) [Golgi] + 1-phosphatidyl-1D-myo-inositol (1-18:0, 2-16:1) [Golgi membrane] => inositol phosphomannosylinositol phosphoceramide D (C24) [Golgi] + diglyceride (1-18:0, 2-16:1) [Golgi membrane] | several | 2.-.-.- | IPT1 [YDR072C] | 18296751, 9368028
inositolphosphotransferase (PI (1-18:1, 2-16:1) MIPC-D (C24)) | mannosylinositol phosphorylceramide D (C24) [Golgi] + 1-phosphatidyl-1D-myo-inositol (1-18:1, 2-16:1) [Golgi membrane] => inositol phosphomannosylinositol phosphoceramide D (C24) [Golgi] + diglyceride (1-18:1, 2-16:1) [Golgi membrane] | several | 2.-.-.- | IPT1 [YDR072C] | 18296751, 9368028
inositolphosphotransferase (PI (1-16:0, 2-18:1) MIPC-D (C24)) | mannosylinositol phosphorylceramide D (C24) [Golgi] + 1-phosphatidyl-1D-myo-inositol (1-16:0, 2-18:1) [Golgi membrane] => inositol phosphomannosylinositol phosphoceramide D (C24) [Golgi] + diglyceride (1-16:0, 2-18:1) [Golgi membrane] | several | 2.-.-.- | IPT1 [YDR072C] | 18296751, 9368028
inositolphosphotransferase (PI (1-16:1, 2-18:1) MIPC-D (C24)) | mannosylinositol phosphorylceramide D (C24) [Golgi] + 1-phosphatidyl-1D-myo-inositol (1-16:1, 2-18:1) [Golgi membrane] => inositol phosphomannosylinositol phosphoceramide D (C24) [Golgi] + diglyceride (1-16:1, 2-18:1) [Golgi membrane] | several | 2.-.-.- | IPT1 [YDR072C] | 18296751, 9368028
inositolphosphotransferase (PI (1-18:0, 2-18:1) MIPC-D (C24)) | mannosylinositol phosphorylceramide D (C24) [Golgi] + 1-phosphatidyl-1D-myo-inositol (1-18:0, 2-18:1) [Golgi membrane] => inositol phosphomannosylinositol phosphoceramide D (C24) [Golgi] + diglyceride (1-18:0, 2-18:1) [Golgi membrane] | several | 2.-.-.- | IPT1 [YDR072C] | 18296751, 9368028
inositolphosphotransferase (PI (1-18:1, 2-18:1) MIPC-D (C24)) | mannosylinositol phosphorylceramide D (C24) [Golgi] + 1-phosphatidyl-1D-myo-inositol (1-18:1, 2-18:1) [Golgi membrane] => inositol phosphomannosylinositol phosphoceramide D (C24) [Golgi] + diglyceride (1-18:1, 2-18:1) [Golgi membrane] | several | 2.-.-.- | IPT1 [YDR072C] | 18296751, 9368028
MIPC synthase | GDP-alpha-D-mannose + inositol-P-ceramide D (C26) => GDP + H+ + mannosylinositol phosphorylceramide D (C26) | Golgi | 2.-.-.-, 2.4.-.- | (CSG2 [YBR036C] and CSH1 [YBR161W]) or (CSG2 [YBR036C] and SUR1 [YPL057C]) | 12954640, 18296751
inositolphosphotransferase (PI (1-16:0, 2-16:1) MIPC-D (C26)) | mannosylinositol phosphorylceramide D (C26) [Golgi] + 1-phosphatidyl-1D-myo-inositol (1-16:0, 2-16:1) [Golgi membrane] => inositol phosphomannosylinositol phosphoceramide D (C26) [Golgi] + diglyceride (1-16:0, 2-16:1) [Golgi membrane] | several | 2.-.-.- | IPT1 [YDR072C] | 18296751, 9368028
inositolphosphotransferase (PI (1-16:1, 2-16:1) MIPC-D (C26)) | mannosylinositol phosphorylceramide D (C26) [Golgi] + 1-phosphatidyl-1D-myo-inositol (1-16:1, 2-16:1) [Golgi membrane] => inositol phosphomannosylinositol phosphoceramide D (C26) [Golgi] + diglyceride (1-16:1, 2-16:1) [Golgi membrane] | several | 2.-.-.- | IPT1 [YDR072C] | 18296751, 9368028
inositolphosphotransferase (PI (1-18:0, 2-16:1) MIPC-D (C26)) | mannosylinositol phosphorylceramide D (C26) [Golgi] + 1-phosphatidyl-1D-myo-inositol (1-18:0, 2-16:1) [Golgi membrane] => inositol phosphomannosylinositol phosphoceramide D (C26) [Golgi] + diglyceride (1-18:0, 2-16:1) [Golgi membrane] | several | 2.-.-.- | IPT1 [YDR072C] | 18296751, 9368028
inositolphosphotransferase (PI (1-18:1, 2-16:1) MIPC-D (C26)) | mannosylinositol phosphorylceramide D (C26) [Golgi] + 1-phosphatidyl-1D-myo-inositol (1-18:1, 2-16:1) [Golgi membrane] => inositol phosphomannosylinositol phosphoceramide D (C26) [Golgi] + diglyceride (1-18:1, 2-16:1) [Golgi membrane] | several | 2.-.-.- | IPT1 [YDR072C] | 18296751, 9368028
inositolphosphotransferase (PI (1-16:0, 2-18:1) MIPC-D (C26)) | mannosylinositol phosphorylceramide D (C26) [Golgi] + 1-phosphatidyl-1D-myo-inositol (1-16:0, 2-18:1) [Golgi membrane] => inositol phosphomannosylinositol phosphoceramide D (C26) [Golgi] + diglyceride (1-16:0, 2-18:1) [Golgi membrane] | several | 2.-.-.- | IPT1 [YDR072C] | 18296751, 9368028
inositolphosphotransferase (PI (1-16:1, 2-18:1) MIPC-D (C26)) | mannosylinositol phosphorylceramide D (C26) [Golgi] + 1-phosphatidyl-1D-myo-inositol (1-16:1, 2-18:1) [Golgi membrane] => inositol phosphomannosylinositol phosphoceramide D (C26) [Golgi] + diglyceride (1-16:1, 2-18:1) [Golgi membrane] | several | 2.-.-.- | IPT1 [YDR072C] | 18296751, 9368028
inositolphosphotransferase (PI (1-18:0, 2-18:1) MIPC-D (C26)) | mannosylinositol phosphorylceramide D (C26) [Golgi] + 1-phosphatidyl-1D-myo-inositol (1-18:0, 2-18:1) [Golgi membrane] => inositol phosphomannosylinositol phosphoceramide D (C26) [Golgi] + diglyceride (1-18:0, 2-18:1) [Golgi membrane] | several | 2.-.-.- | IPT1 [YDR072C] | 18296751, 9368028
inositolphosphotransferase (PI (1-18:1, 2-18:1) MIPC-D (C26)) | mannosylinositol phosphorylceramide D (C26) [Golgi] + 1-phosphatidyl-1D-myo-inositol (1-18:1, 2-18:1) [Golgi membrane] => inositol phosphomannosylinositol phosphoceramide D (C26) [Golgi] + diglyceride (1-18:1, 2-18:1) [Golgi membrane] | several | 2.-.-.- | IPT1 [YDR072C] | 18296751, 9368028

Genes: CSG2, CSH1, SUR1, IPT1